iBWG_1329 (pascalaldo/bigg_models_data): Transport Inner Membrane
Organism: an organism or community that the file does not name
5 reactions and 2 genes.

- L-tartrate [periplasm] <-> L-tartrate [cytosol]. Tartrate facilitated transport periplasm, no gene assigned.
- Aminoimidazole-riboside [periplasm] <-> Aminoimidazole-riboside [cytosol]. Aminoimidazole riboside facilitated transport periplasm, no gene assigned.
- H2O [cytosol] + ATP [cytosol] + L-Cystine [periplasm] -> H+ [cytosol] + Phosphate [cytosol] + L-Cystine [cytosol] + ADP [cytosol]. L cystine uptake via ABC system periplasm (EC 3.6.3.21), no gene assigned.
- Oxaloacetate [periplasm] + 2 H+ [periplasm] -> Oxaloacetate [cytosol] + 2 H+ [cytosol]. Oxaloacetate transport via proton symport 2 H  periplasm, encoded by BWG_3217.
- H+ [periplasm] + 4-Hydroxyphenylacetate [periplasm] -> H+ [cytosol] + 4-Hydroxyphenylacetate [cytosol]. 4 hydroxyphenylacetate transport in via proton symport periplasm, encoded by BWG_2019.

Genes: BWG_3217, BWG_2019